One subsystem of HS_578T (SysBioChalmers/EnzymeConstrained_humanModels), a genome-scale metabolic model of Homo sapiens: 1733 reactions and 340 genes (part 9 of 9).

1612. Transport of 2-Linoleoylglycerophosphocholine, EC 3.6.3.44, 3.6.3.1
   ATP [cytosol] + H2O [cytosol] + 2-Linoleoylglycerophosphocholine [cytosol] → ADP [cytosol] + H+ [cytosol] + Pi [cytosol] + 2-Linoleoylglycerophosphocholine [extracellular]
   Genes: ATP8B1 or ATP8B2 or ABCA1 or ATP10A
   Evidence: PMID 9070263, 11355874, 25947375

1613. Transport of 2-Linoleoylglycerophosphocholine, Vescicular
   2-Linoleoylglycerophosphocholine [extracellular] → 2-Linoleoylglycerophosphocholine [cytosol]
   Evidence: PMID 10856719

1614. Transport of 2-Oleoylglycerophosphocholine, EC 3.6.3.44, 3.6.3.1
   ATP [cytosol] + H2O [cytosol] + 2-Oleoylglycerophosphocholine [cytosol] → ADP [cytosol] + H+ [cytosol] + Pi [cytosol] + 2-Oleoylglycerophosphocholine [extracellular]
   Genes: ATP8B1 or ATP8B2 or ABCA1 or ATP10A
   Evidence: PMID 9070263, 11355874, 25947375

1615. Transport of 2-Oleoylglycerophosphocholine, Vescicular
   2-Oleoylglycerophosphocholine [extracellular] → 2-Oleoylglycerophosphocholine [cytosol]
   Evidence: PMID 10856719

1616. Transport of 2-Stearoylglycerophosphocholine, EC 3.6.3.44, 3.6.3.1
   ATP [cytosol] + H2O [cytosol] + 2-Stearoylglycerophosphocholine [cytosol] → ADP [cytosol] + H+ [cytosol] + Pi [cytosol] + 2-Stearoylglycerophosphocholine [extracellular]
   Genes: ATP8B1 or ATP8B2 or ABCA1 or ATP10A
   Evidence: PMID 9070263, 11355874, 25947375

1617. Transport of 2-Stearoylglycerophosphocholine, Vescicular
   2-Stearoylglycerophosphocholine [extracellular] → 2-Stearoylglycerophosphocholine [cytosol]
   Evidence: PMID 10856719

1618. Transport of 1-Arachidonoyl-Glycero-3-Phosphocholine, EC 3.6.3.44, 3.6.3.1
   ATP [cytosol] + H2O [cytosol] + 1-Arachidonoyl-Glycero-3-Phosphocholine [cytosol] → ADP [cytosol] + H+ [cytosol] + Pi [cytosol] + 1-Arachidonoyl-Glycero-3-Phosphocholine [extracellular]
   Genes: ATP8B1 or ATP8B2 or ABCA1 or ATP10A
   Evidence: PMID 9070263, 11355874, 25947375

1619. Transport of 1-Arachidonoyl-Glycero-3-Phosphocholine, Vescicular
   1-Arachidonoyl-Glycero-3-Phosphocholine [extracellular] → 1-Arachidonoyl-Glycero-3-Phosphocholine [cytosol]
   Evidence: PMID 10856719

1620. Transport of 1-Docosahexaenoylglycerophosphocholine, EC 3.6.3.44, 3.6.3.1
   ATP [cytosol] + H2O [cytosol] + 1-Docosahexaenoylglycerophosphocholine [cytosol] → ADP [cytosol] + H+ [cytosol] + Pi [cytosol] + 1-Docosahexaenoylglycerophosphocholine [extracellular]
   Genes: ATP8B1 or ATP8B2 or ABCA1 or ATP10A
   Evidence: PMID 9070263, 11355874, 25947375

1621. Transport of 1-Docosahexaenoylglycerophosphocholine, Vescicular
   1-Docosahexaenoylglycerophosphocholine [extracellular] → 1-Docosahexaenoylglycerophosphocholine [cytosol]
   Evidence: PMID 10856719

1622. Transport of 1-Eicosadienoylglycerophosphocholine (Delta 11, 14), EC 3.6.3.44, 3.6.3.1
   ATP [cytosol] + H2O [cytosol] + 1-Eicosadienoylglycerophosphocholine (Delta 11,14) [cytosol] → ADP [cytosol] + H+ [cytosol] + Pi [cytosol] + 1-Eicosadienoylglycerophosphocholine (Delta 11,14) [extracellular]
   Genes: ATP8B1 or ATP8B2 or ABCA1 or ATP10A
   Evidence: PMID 9070263, 11355874, 25947375

1623. Transport of 1-Eicosadienoylglycerophosphocholine (Delta 11, 14), Vescicular
   1-Eicosadienoylglycerophosphocholine (Delta 11,14) [extracellular] → 1-Eicosadienoylglycerophosphocholine (Delta 11,14) [cytosol]
   Evidence: PMID 10856719

1624. Transport of 1-Eicosatrienoylglycerophosphocholine (Delta 11, 14, 17), EC 3.6.3.44, 3.6.3.1
   ATP [cytosol] + H2O [cytosol] + 1-Eicosatrienoylglycerophosphocholine (Delta 11, 14, 17) [cytosol] → ADP [cytosol] + H+ [cytosol] + Pi [cytosol] + 1-Eicosatrienoylglycerophosphocholine (Delta 11, 14, 17) [extracellular]
   Genes: ATP8B1 or ATP8B2 or ABCA1 or ATP10A
   Evidence: PMID 9070263, 11355874, 25947375

1625. Transport of 1-Eicosatrienoylglycerophosphocholine (Delta 11, 14, 17), Vescicular
   1-Eicosatrienoylglycerophosphocholine (Delta 11, 14, 17) [extracellular] → 1-Eicosatrienoylglycerophosphocholine (Delta 11, 14, 17) [cytosol]
   Evidence: PMID 10856719

1626. Transport of 1-Heptadecanoylglycerophosphocholine, EC 3.6.3.44, 3.6.3.1
   ATP [cytosol] + H2O [cytosol] + 1-Heptadecanoylglycerophosphocholine [cytosol] → ADP [cytosol] + H+ [cytosol] + Pi [cytosol] + 1-Heptadecanoylglycerophosphocholine [extracellular]
   Genes: ATP8B1 or ATP8B2 or ABCA1 or ATP10A
   Evidence: PMID 9070263, 11355874, 25947375

1627. Transport of 1-Heptadecanoylglycerophosphocholine, Vescicular
   1-Heptadecanoylglycerophosphocholine [extracellular] → 1-Heptadecanoylglycerophosphocholine [cytosol]
   Evidence: PMID 10856719

1628. Transport of 1-Linoleoylglycerophosphocholine (Delta 9, 12), EC 3.6.3.44, 3.6.3.1
   ATP [cytosol] + H2O [cytosol] + 1-Linoleoylglycerophosphocholine (Delta 9,12) [cytosol] → ADP [cytosol] + H+ [cytosol] + Pi [cytosol] + 1-Linoleoylglycerophosphocholine (Delta 9,12) [extracellular]
   Genes: ATP8B1 or ATP8B2 or ABCA1 or ATP10A
   Evidence: PMID 9070263, 11355874, 25947375

1629. Transport of 1-Linoleoylglycerophosphocholine (Delta 9, 12), Vescicular, EC 3.6.3.44, 3.6.3.1
   1-Linoleoylglycerophosphocholine (Delta 9,12) [extracellular] → 1-Linoleoylglycerophosphocholine (Delta 9,12) [cytosol]
   Evidence: PMID 10856719

1630. Transport of 1-Myristoylglycerophosphocholine, EC 3.6.3.44, 3.6.3.1
   ATP [cytosol] + H2O [cytosol] + 1-Myristoylglycerophosphocholine [cytosol] → ADP [cytosol] + H+ [cytosol] + Pi [cytosol] + 1-Myristoylglycerophosphocholine [extracellular]
   Genes: ATP8B1 or ATP8B2 or ABCA1 or ATP10A
   Evidence: PMID 9070263, 11355874, 25947375

1631. Transport of 1-Myristoylglycerophosphocholine, Vescicular
   1-Myristoylglycerophosphocholine [extracellular] → 1-Myristoylglycerophosphocholine [cytosol]
   Evidence: PMID 10856719

1632. Transport of 1-Pentadecanoylglycerophosphocholine, Sn1-Lpc (15:0), EC 3.6.3.44, 3.6.3.1
   ATP [cytosol] + H2O [cytosol] + 1-Pentadecanoylglycerophosphocholine, Sn1-Lpc (15:0) [cytosol] → ADP [cytosol] + H+ [cytosol] + Pi [cytosol] + 1-Pentadecanoylglycerophosphocholine, Sn1-Lpc (15:0) [extracellular]
   Genes: ATP8B1 or ATP8B2 or ABCA1 or ATP10A
   Evidence: PMID 9070263, 11355874, 25947375

1633. Transport of 1-Pentadecanoylglycerophosphocholine, Sn1-Lpc (15:0), Vescicular
   1-Pentadecanoylglycerophosphocholine, Sn1-Lpc (15:0) [extracellular] → 1-Pentadecanoylglycerophosphocholine, Sn1-Lpc (15:0) [cytosol]
   Evidence: PMID 10856719

1634. Transport of 1-Octadeca-Trienoylglycerophosphocholine, Sn1-Lpc (18:3, Delta 9, 12, 15), EC 3.6.3.44, 3.6.3.1
   ATP [cytosol] + H2O [cytosol] + 1-Octadeca-Trienoylglycerophosphocholine, Sn1-Lpc (18:3, Delta 9, 12, 15) [cytosol] → ADP [cytosol] + H+ [cytosol] + Pi [cytosol] + 1-Octadeca-Trienoylglycerophosphocholine, Sn1-Lpc (18:3, Delta 9, 12, 15) [extracellular]
   Genes: ATP8B1 or ATP8B2 or ABCA1 or ATP10A
   Evidence: PMID 9070263, 11355874, 25947375

1635. Transport of 1-Octadeca-Trienoylglycerophosphocholine, Sn1-Lpc (18:3, Delta 9, 12, 15), Vescicular
   1-Octadeca-Trienoylglycerophosphocholine, Sn1-Lpc (18:3, Delta 9, 12, 15) [extracellular] → 1-Octadeca-Trienoylglycerophosphocholine, Sn1-Lpc (18:3, Delta 9, 12, 15) [cytosol]
   Evidence: PMID 10856719

1636. Transport of 1-Octadeca-Trienoylglycerophosphocholine, Sn1-Lpc (18:3, Delta 6, 9, 12), EC 3.6.3.44, 3.6.3.1
   ATP [cytosol] + H2O [cytosol] + 1-Octadeca-Trienoylglycerophosphocholine, Sn1-Lpc (18:3, Delta 6, 9, 12) [cytosol] → ADP [cytosol] + H+ [cytosol] + Pi [cytosol] + 1-Octadeca-Trienoylglycerophosphocholine, Sn1-Lpc (18:3, Delta 6, 9, 12) [extracellular]
   Genes: ATP8B1 or ATP8B2 or ABCA1 or ATP10A
   Evidence: PMID 9070263, 11355874, 25947375

1637. Transport of 1-Octadeca-Trienoylglycerophosphocholine, Sn1-Lpc (18:3, Delta 6, 9, 12), Vescicular
   1-Octadeca-Trienoylglycerophosphocholine, Sn1-Lpc (18:3, Delta 6, 9, 12) [extracellular] → 1-Octadeca-Trienoylglycerophosphocholine, Sn1-Lpc (18:3, Delta 6, 9, 12) [cytosol]
   Evidence: PMID 10856719

1638. Transport of 1-NoNADecanoylglycerophosphocholine, Sn1-Lpc (19:0), EC 3.6.3.44, 3.6.3.1
   ATP [cytosol] + H2O [cytosol] + 1-Nonadecanoylglycerophosphocholine, Sn1-Lpc (19:0) [cytosol] → ADP [cytosol] + H+ [cytosol] + Pi [cytosol] + 1-Nonadecanoylglycerophosphocholine, Sn1-Lpc (19:0) [extracellular]
   Genes: ATP8B1 or ATP8B2 or ABCA1 or ATP10A
   Evidence: PMID 9070263, 11355874, 25947375

1639. Transport of 1-NoNADecanoylglycerophosphocholine, Sn1-Lpc (19:0), Vescicular, EC 3.6.3.44, 3.6.3.1
   1-Nonadecanoylglycerophosphocholine, Sn1-Lpc (19:0) [extracellular] → 1-Nonadecanoylglycerophosphocholine, Sn1-Lpc (19:0) [cytosol]
   Evidence: PMID 10856719

1640. Transport of 1-Eicosenoylglycerophosphocholine (Delta 11) , Sn1-Lpc (20:1), EC 3.6.3.44, 3.6.3.1
   ATP [cytosol] + H2O [cytosol] + 1-Eicosenoylglycerophosphocholine (Delta 11) ,Sn1-Lpc (20:1) [cytosol] → ADP [cytosol] + H+ [cytosol] + Pi [cytosol] + 1-Eicosenoylglycerophosphocholine (Delta 11) ,Sn1-Lpc (20:1) [extracellular]
   Genes: ATP8B1 or ATP8B2 or ABCA1 or ATP10A
   Evidence: PMID 9070263, 11355874, 25947375

1641. Transport of 1-Eicosenoylglycerophosphocholine (Delta 11) , Sn1-Lpc (20:1), Vescicular, EC 3.6.3.44, 3.6.3.1
   1-Eicosenoylglycerophosphocholine (Delta 11) ,Sn1-Lpc (20:1) [extracellular] → 1-Eicosenoylglycerophosphocholine (Delta 11) ,Sn1-Lpc (20:1) [cytosol]
   Evidence: PMID 10856719

1642. Transport of 1-Dihomo-Linolenoylglycerophosphocholine (20:3, Delta 8, 11, 14), Lysopc A C20:3, EC 3.6.3.44, 3.6.3.1
   ATP [cytosol] + H2O [cytosol] + 1-Dihomo-Linolenoylglycerophosphocholine (20:3, Delta 8, 11, 14), Lysopc A C20:3 [cytosol] → ADP [cytosol] + H+ [cytosol] + Pi [cytosol] + 1-Dihomo-Linolenoylglycerophosphocholine (20:3, Delta 8, 11, 14), Lysopc A C20:3 [extracellular]
   Genes: ATP8B1 or ATP8B2 or ABCA1 or ATP10A
   Evidence: PMID 9070263, 11355874, 25947375

1643. Transport of 1-Dihomo-Linolenoylglycerophosphocholine (20:3, Delta 8, 11, 14), Lysopc A C20:3, Vescicular, EC 3.6.3.44, 3.6.3.1
   1-Dihomo-Linolenoylglycerophosphocholine (20:3, Delta 8, 11, 14), Lysopc A C20:3 [extracellular] → 1-Dihomo-Linolenoylglycerophosphocholine (20:3, Delta 8, 11, 14), Lysopc A C20:3 [cytosol]
   Evidence: PMID 10856719

1644. Transport of 1-Eicosatetraenoylglycerophosphocholine (Delta 8, 11, 14, 17), Sn1-Lpc (20:4), EC 3.6.3.44, 3.6.3.1
   ATP [cytosol] + H2O [cytosol] + 1-Eicosatetraenoylglycerophosphocholine (Delta 8, 11, 14, 17), Sn1-Lpc (20:4) [cytosol] → ADP [cytosol] + H+ [cytosol] + Pi [cytosol] + 1-Eicosatetraenoylglycerophosphocholine (Delta 8, 11, 14, 17), Sn1-Lpc (20:4) [extracellular]
   Genes: ATP8B1 or ATP8B2 or ABCA1 or ATP10A
   Evidence: PMID 9070263, 11355874, 25947375

1645. Transport of 1-Eicosatetraenoylglycerophosphocholine (Delta 8, 11, 14, 17), Sn1-Lpc (20:4), Vescicular, EC 3.6.3.44, 3.6.3.1
   1-Eicosatetraenoylglycerophosphocholine (Delta 8, 11, 14, 17), Sn1-Lpc (20:4) [extracellular] → 1-Eicosatetraenoylglycerophosphocholine (Delta 8, 11, 14, 17), Sn1-Lpc (20:4) [cytosol]
   Evidence: PMID 10856719

1646. Transport of 1-Eicosapentenoylglycerophosphocholine (Delta 5, 8, 11, 14, 17), Sn1-Lpc (20:5), EC 3.6.3.44, 3.6.3.1
   ATP [cytosol] + H2O [cytosol] + 1-Eicosapentenoylglycerophosphocholine (Delta 5, 8, 11, 14, 17), Sn1-Lpc (20:5) [cytosol] → ADP [cytosol] + H+ [cytosol] + Pi [cytosol] + 1-Eicosapentenoylglycerophosphocholine (Delta 5, 8, 11, 14, 17), Sn1-Lpc (20:5) [extracellular]
   Genes: ATP8B1 or ATP8B2 or ABCA1 or ATP10A
   Evidence: PMID 9070263, 11355874, 25947375

1647. Transport of 1-Eicosapentenoylglycerophosphocholine (Delta 5, 8, 11, 14, 17), Sn1-Lpc (20:5), Vescicular, EC 3.6.3.44, 3.6.3.1
   1-Eicosapentenoylglycerophosphocholine (Delta 5, 8, 11, 14, 17), Sn1-Lpc (20:5) [extracellular] → 1-Eicosapentenoylglycerophosphocholine (Delta 5, 8, 11, 14, 17), Sn1-Lpc (20:5) [cytosol]
   Evidence: PMID 10856719

1648. Transport of 1-Docosatetraenoylglycerophosphocholine (Delta 7, 10, 13, 16), Sn1-Lpc (22:4), EC 3.6.3.44, 3.6.3.1
   ATP [cytosol] + H2O [cytosol] + 1-Docosatetraenoylglycerophosphocholine (Delta 7, 10, 13, 16), Sn1-Lpc (22:4) [cytosol] → ADP [cytosol] + H+ [cytosol] + Pi [cytosol] + 1-Docosatetraenoylglycerophosphocholine (Delta 7, 10, 13, 16), Sn1-Lpc (22:4) [extracellular]
   Genes: ATP8B1 or ATP8B2 or ABCA1 or ATP10A
   Evidence: PMID 9070263, 11355874, 25947375

1649. Transport of 1-Docosatetraenoylglycerophosphocholine (Delta 7, 10, 13, 16), Sn1-Lpc (22:4), Vescicular, EC 3.6.3.44, 3.6.3.1
   1-Docosatetraenoylglycerophosphocholine (Delta 7, 10, 13, 16), Sn1-Lpc (22:4) [extracellular] → 1-Docosatetraenoylglycerophosphocholine (Delta 7, 10, 13, 16), Sn1-Lpc (22:4) [cytosol]
   Evidence: PMID 10856719

1650. Transport of 1-Docosapentenoylglycerophosphocholine (Delta 7, 10, 13, 16, 19), Sn1-Lpc (22:5)-W3, EC 3.6.3.44, 3.6.3.1
   ATP [cytosol] + H2O [cytosol] + 1-Docosapentenoylglycerophosphocholine (Delta 7, 10, 13, 16, 19), Sn1-Lpc (22:5)-W3 [cytosol] → ADP [cytosol] + H+ [cytosol] + Pi [cytosol] + 1-Docosapentenoylglycerophosphocholine (Delta 7, 10, 13, 16, 19), Sn1-Lpc (22:5)-W3 [extracellular]
   Genes: ATP8B1 or ATP8B2 or ABCA1 or ATP10A
   Evidence: PMID 9070263, 11355874, 25947375

1651. Transport of 1-Docosapentenoylglycerophosphocholine (Delta 7, 10, 13, 16, 19), Sn1-Lpc (22:5)-W3, Vescicular, EC 3.6.3.44, 3.6.3.1
   1-Docosapentenoylglycerophosphocholine (Delta 7, 10, 13, 16, 19), Sn1-Lpc (22:5)-W3 [extracellular] → 1-Docosapentenoylglycerophosphocholine (Delta 7, 10, 13, 16, 19), Sn1-Lpc (22:5)-W3 [cytosol]
   Evidence: PMID 10856719

1652. Transport of 1-Docosapentenoylglycerophosphocholine (Delta 4, 7, 10, 13, 16), Sn1-Lpc (22:5)-W6, EC 3.6.3.44, 3.6.3.1
   ATP [cytosol] + H2O [cytosol] + 1-Docosapentenoylglycerophosphocholine (Delta 4, 7, 10, 13, 16), Sn1-Lpc (22:5)-W6 [cytosol] → ADP [cytosol] + H+ [cytosol] + Pi [cytosol] + 1-Docosapentenoylglycerophosphocholine (Delta 4, 7, 10, 13, 16), Sn1-Lpc (22:5)-W6 [extracellular]
   Genes: ATP8B1 or ATP8B2 or ABCA1 or ATP10A
   Evidence: PMID 9070263, 11355874, 25947375

1653. Transport of 1-Docosapentenoylglycerophosphocholine (Delta 4, 7, 10, 13, 16), Sn1-Lpc (22:5)-W6, Vescicular, EC 3.6.3.44, 3.6.3.1
   1-Docosapentenoylglycerophosphocholine (Delta 4, 7, 10, 13, 16), Sn1-Lpc (22:5)-W6 [extracellular] → 1-Docosapentenoylglycerophosphocholine (Delta 4, 7, 10, 13, 16), Sn1-Lpc (22:5)-W6 [cytosol]
   Evidence: PMID 10856719

1654. Transport of 1-Lignocericylglycerophosphocholine (24:0), Lysopc A C24, EC 3.6.3.44, 3.6.3.1
   ATP [cytosol] + H2O [cytosol] + 1-Lignocericylglycerophosphocholine (24:0), Lysopc A C24 [cytosol] → ADP [cytosol] + H+ [cytosol] + Pi [cytosol] + 1-Lignocericylglycerophosphocholine (24:0), Lysopc A C24 [extracellular]
   Genes: ATP8B1 or ATP8B2 or ABCA1 or ATP10A
   Evidence: PMID 9070263, 11355874, 25947375

1655. Transport of 1-Lignocericylglycerophosphocholine (24:0), Lysopc A C24, Vescicular, EC 3.6.3.44, 3.6.3.1
   1-Lignocericylglycerophosphocholine (24:0), Lysopc A C24 [extracellular] → 1-Lignocericylglycerophosphocholine (24:0), Lysopc A C24 [cytosol]
   Evidence: PMID 10856719

1656. Transport of 1-Oleoylglycerophosphocholine (Delta 9), EC 3.6.3.44, 3.6.3.1
   ATP [cytosol] + H2O [cytosol] + 1-Oleoylglycerophosphocholine (Delta 9) [cytosol] → ADP [cytosol] + H+ [cytosol] + Pi [cytosol] + 1-Oleoylglycerophosphocholine (Delta 9) [extracellular]
   Genes: ATP8B1 or ATP8B2 or ABCA1 or ATP10A
   Evidence: PMID 9070263, 11355874, 25947375

1657. Transport of 1-Oleoylglycerophosphocholine (Delta 9), Vescicular, EC 3.6.3.44, 3.6.3.1
   1-Oleoylglycerophosphocholine (Delta 9) [extracellular] → 1-Oleoylglycerophosphocholine (Delta 9) [cytosol]
   Evidence: PMID 10856719

1658. Transport of 1-Palmitoleoylglycerophosphocholine (Delta 9), EC 3.6.3.44, 3.6.3.1
   ATP [cytosol] + H2O [cytosol] + 1-Palmitoleoylglycerophosphocholine (Delta 9) [cytosol] → ADP [cytosol] + H+ [cytosol] + Pi [cytosol] + 1-Palmitoleoylglycerophosphocholine (Delta 9) [extracellular]
   Genes: ATP8B1 or ATP8B2 or ABCA1 or ATP10A
   Evidence: PMID 9070263, 11355874, 25947375

1659. Transport of 1-Palmitoleoylglycerophosphocholine (Delta 9), Vescicular, EC 3.6.3.44, 3.6.3.1
   1-Palmitoleoylglycerophosphocholine (Delta 9) [extracellular] → 1-Palmitoleoylglycerophosphocholine (Delta 9) [cytosol]
   Evidence: PMID 10856719

1660. Transport of 1-Stearoylglycerophosphocholine, EC 3.6.3.44, 3.6.3.1
   ATP [cytosol] + H2O [cytosol] + 1-Stearoylglycerophosphocholine [cytosol] → ADP [cytosol] + H+ [cytosol] + Pi [cytosol] + 1-Stearoylglycerophosphocholine [extracellular]
   Genes: ATP8B1 or ATP8B2 or ABCA1 or ATP10A
   Evidence: PMID 9070263, 11355874, 25947375

1661. Transport of 1-Stearoylglycerophosphocholine, Vescicular, EC 3.6.3.44, 3.6.3.1
   1-Stearoylglycerophosphocholine [extracellular] → 1-Stearoylglycerophosphocholine [cytosol]
   Evidence: PMID 10856719

1662. Transport of 1-Didecanoylglycerophosphoethanolamine (C12:0 Pe), EC 3.6.3.1
   ATP [cytosol] + H2O [cytosol] + 1-Didecanoylglycerophosphoethanolamine (C12:0 Pe) [cytosol] → ADP [cytosol] + H+ [cytosol] + Pi [cytosol] + 1-Didecanoylglycerophosphoethanolamine (C12:0 Pe) [extracellular]
   Genes: ATP11A or ATP11C
   Evidence: PMID 25947375

1663. Transport of 1-Didecanoylglycerophosphoethanolamine (C12:0 Pe), Vescicular, EC 3.6.3.44, 3.6.3.1
   1-Didecanoylglycerophosphoethanolamine (C12:0 Pe) [extracellular] → 1-Didecanoylglycerophosphoethanolamine (C12:0 Pe) [cytosol]
   Evidence: PMID 10856719

1664. Transport of 1-Tridecanoylglycerophosphoethanolamine (C13:0 Pe), EC 3.6.3.1
   ATP [cytosol] + H2O [cytosol] + 1-Tridecanoylglycerophosphoethanolamine (C13:0 Pe) [cytosol] → ADP [cytosol] + H+ [cytosol] + Pi [cytosol] + 1-Tridecanoylglycerophosphoethanolamine (C13:0 Pe) [extracellular]
   Genes: ATP11A or ATP11C
   Evidence: PMID 25947375

1665. Transport of 1-Tridecanoylglycerophosphoethanolamine (C13:0 Pe), Vescicular, EC 3.6.3.44, 3.6.3.1
   1-Tridecanoylglycerophosphoethanolamine (C13:0 Pe) [extracellular] → 1-Tridecanoylglycerophosphoethanolamine (C13:0 Pe) [cytosol]
   Evidence: PMID 10856719

1666. Transport of 1-Myristoylglycerophosphoethanolamine (C14:0 Pe), EC 3.6.3.1
   ATP [cytosol] + H2O [cytosol] + 1-Myristoylglycerophosphoethanolamine (C14:0 Pe) [cytosol] → ADP [cytosol] + H+ [cytosol] + Pi [cytosol] + 1-Myristoylglycerophosphoethanolamine (C14:0 Pe) [extracellular]
   Genes: ATP11A or ATP11C
   Evidence: PMID 25947375

1667. Transport of 1-Myristoylglycerophosphoethanolamine (C14:0 Pe), Vescicular, EC 3.6.3.44, 3.6.3.1
   1-Myristoylglycerophosphoethanolamine (C14:0 Pe) [extracellular] → 1-Myristoylglycerophosphoethanolamine (C14:0 Pe) [cytosol]
   Evidence: PMID 10856719

1668. Transport of 1-Pentadecanoylglycerophosphoethanolamine (C15:0 Pe), EC 3.6.3.1
   ATP [cytosol] + H2O [cytosol] + 1-Pentadecanoylglycerophosphoethanolamine (C15:0 Pe) [cytosol] → ADP [cytosol] + H+ [cytosol] + Pi [cytosol] + 1-Pentadecanoylglycerophosphoethanolamine (C15:0 Pe) [extracellular]
   Genes: ATP11A or ATP11C
   Evidence: PMID 25947375

1669. Transport of 1-Pentadecanoylglycerophosphoethanolamine (C15:0 Pe), Vescicular, EC 3.6.3.44, 3.6.3.1
   1-Pentadecanoylglycerophosphoethanolamine (C15:0 Pe) [extracellular] → 1-Pentadecanoylglycerophosphoethanolamine (C15:0 Pe) [cytosol]
   Evidence: PMID 10856719

1670. Transport of 1-Hexadecenoylglycerophosphoethanolamine (C16:1 Pe, Delta 9), EC 3.6.3.1
   ATP [cytosol] + H2O [cytosol] + 1-Hexadecenoylglycerophosphoethanolamine (C16:1 Pe, Delta 9) [cytosol] → ADP [cytosol] + H+ [cytosol] + Pi [cytosol] + 1-Hexadecenoylglycerophosphoethanolamine (C16:1 Pe, Delta 9) [extracellular]
   Genes: ATP11A or ATP11C
   Evidence: PMID 25947375

1671. Transport of 1-Hexadecenoylglycerophosphoethanolamine (C16:1 Pe, Delta 9), Vescicular, EC 3.6.3.44, 3.6.3.1
   1-Hexadecenoylglycerophosphoethanolamine (C16:1 Pe, Delta 9) [extracellular] → 1-Hexadecenoylglycerophosphoethanolamine (C16:1 Pe, Delta 9) [cytosol]
   Evidence: PMID 10856719

1672. Transport of 1-Heptadecanoylglycerophosphoethanolamine (C17:0 Pe), EC 3.6.3.1
   ATP [cytosol] + H2O [cytosol] + 1-Heptadecanoylglycerophosphoethanolamine (C17:0 Pe) [cytosol] → ADP [cytosol] + H+ [cytosol] + Pi [cytosol] + 1-Heptadecanoylglycerophosphoethanolamine (C17:0 Pe) [extracellular]
   Genes: ATP11A or ATP11C
   Evidence: PMID 25947375

1673. Transport of 1-Heptadecanoylglycerophosphoethanolamine (C17:0 Pe), Vescicular, EC 3.6.3.44, 3.6.3.1
   1-Heptadecanoylglycerophosphoethanolamine (C17:0 Pe) [extracellular] → 1-Heptadecanoylglycerophosphoethanolamine (C17:0 Pe) [cytosol]
   Evidence: PMID 10856719

1674. 1-Eicosatrienoylglycerophosphoethanolamine (Delta 11, 14, 17), Lpe (20:3), EC 3.6.3.1
   ATP [cytosol] + H2O [cytosol] + 1-Eicosatrienoylglycerophosphoethanolamine (Delta 11, 14, 17), Lpe (20:3) [cytosol] → ADP [cytosol] + H+ [cytosol] + Pi [cytosol] + 1-Eicosatrienoylglycerophosphoethanolamine (Delta 11, 14, 17), Lpe (20:3) [extracellular]
   Genes: ATP11A or ATP11C
   Evidence: PMID 25947375

1675. 1-Eicosatrienoylglycerophosphoethanolamine (Delta 11, 14, 17), Lpe (20:3), Vescicular, EC 3.6.3.44, 3.6.3.1
   1-Eicosatrienoylglycerophosphoethanolamine (Delta 11, 14, 17), Lpe (20:3) [extracellular] → 1-Eicosatrienoylglycerophosphoethanolamine (Delta 11, 14, 17), Lpe (20:3) [cytosol]
   Evidence: PMID 10856719

1676. Transport of 1-Docosahexenoylglyceroethanolamine (Delta 4, 7, 10, 13, 16, 19), Lpe (22:6), EC 3.6.3.1
   ATP [cytosol] + H2O [cytosol] + 1-Docosahexenoylglyceroethanolamine (Delta 4, 7, 10, 13, 16, 19), Lpe (22:6) [cytosol] → ADP [cytosol] + H+ [cytosol] + Pi [cytosol] + 1-Docosahexenoylglyceroethanolamine (Delta 4, 7, 10, 13, 16, 19), Lpe (22:6) [extracellular]
   Genes: ATP11A or ATP11C
   Evidence: PMID 25947375

1677. Transport of 1-Docosahexenoylglyceroethanolamine (Delta 4, 7, 10, 13, 16, 19), Lpe (22:6), Vescicular, EC 3.6.3.44, 3.6.3.1
   1-Docosahexenoylglyceroethanolamine (Delta 4, 7, 10, 13, 16, 19), Lpe (22:6) [extracellular] → 1-Docosahexenoylglyceroethanolamine (Delta 4, 7, 10, 13, 16, 19), Lpe (22:6) [cytosol]
   Evidence: PMID 10856719

1678. Transport of 2-Linoleoylglycerophosphoethanolamine, EC 3.6.3.1
   ATP [cytosol] + H2O [cytosol] + 2-Linoleoylglycerophosphoethanolamine [cytosol] → ADP [cytosol] + H+ [cytosol] + Pi [cytosol] + 2-Linoleoylglycerophosphoethanolamine [extracellular]
   Genes: ATP11A or ATP11C
   Evidence: PMID 25947375

1679. Transport of 2-Linoleoylglycerophosphoethanolamine, Vescicular, EC 3.6.3.44, 3.6.3.1
   2-Linoleoylglycerophosphoethanolamine [extracellular] → 2-Linoleoylglycerophosphoethanolamine [cytosol]
   Evidence: PMID 10856719

1680. Transport of 1-Arachidonoyl-Sn-Glycero-3-Phosphoethanolamine, EC 3.6.3.1
   ATP [cytosol] + H2O [cytosol] + 1-Arachidonoyl-Sn-Glycero-3-Phosphoethanolamine [cytosol] → ADP [cytosol] + H+ [cytosol] + Pi [cytosol] + 1-Arachidonoyl-Sn-Glycero-3-Phosphoethanolamine [extracellular]
   Genes: ATP11A or ATP11C
   Evidence: PMID 25947375

1681. Transport of 1-Arachidonoyl-Sn-Glycero-3-Phosphoethanolamine, Vescicular, EC 3.6.3.44, 3.6.3.1
   1-Arachidonoyl-Sn-Glycero-3-Phosphoethanolamine [extracellular] → 1-Arachidonoyl-Sn-Glycero-3-Phosphoethanolamine [cytosol]
   Evidence: PMID 10856719

1682. Transport of 1-Dihomo-Linolenoylglycerophosphoethanolamine (20:3, Delta 8, 11, 14), EC 3.6.3.1
   ATP [cytosol] + H2O [cytosol] + 1-Dihomo-Linolenoylglycerophosphoethanolamine (20:3, Delta 8, 11, 14) [cytosol] → ADP [cytosol] + H+ [cytosol] + Pi [cytosol] + 1-Dihomo-Linolenoylglycerophosphoethanolamine (20:3, Delta 8, 11, 14) [extracellular]
   Genes: ATP11A or ATP11C
   Evidence: PMID 25947375

1683. Transport of 1-Dihomo-Linolenoylglycerophosphoethanolamine (20:3, Delta 8, 11, 14), Vescicular, EC 3.6.3.44, 3.6.3.1
   1-Dihomo-Linolenoylglycerophosphoethanolamine (20:3, Delta 8, 11, 14) [extracellular] → 1-Dihomo-Linolenoylglycerophosphoethanolamine (20:3, Delta 8, 11, 14) [cytosol]
   Evidence: PMID 10856719

1684. Transport of 1-Linoleoylglycerophosphoethanolamine (Delta 9, 12), EC 3.6.3.1
   ATP [cytosol] + H2O [cytosol] + 1-Linoleoylglycerophosphoethanolamine (Delta 9,12) [cytosol] → ADP [cytosol] + H+ [cytosol] + Pi [cytosol] + 1-Linoleoylglycerophosphoethanolamine (Delta 9,12) [extracellular]
   Genes: ATP11A or ATP11C
   Evidence: PMID 25947375

1685. Transport of 1-Linoleoylglycerophosphoethanolamine (Delta 9, 12), Vescicular, EC 3.6.3.44, 3.6.3.1
   1-Linoleoylglycerophosphoethanolamine (Delta 9,12) [extracellular] → 1-Linoleoylglycerophosphoethanolamine (Delta 9,12) [cytosol]
   Evidence: PMID 10856719

1686. Transport of 1-Palmitoylglycerophosphoethanolamine, EC 3.6.3.1
   ATP [cytosol] + H2O [cytosol] + 1-Palmitoylglycerophosphoethanolamine [cytosol] → ADP [cytosol] + H+ [cytosol] + Pi [cytosol] + 1-Palmitoylglycerophosphoethanolamine [extracellular]
   Genes: ATP11A or ATP11C
   Evidence: PMID 25947375

1687. Transport of 1-Palmitoylglycerophosphoethanolamine, Vescicular, EC 3.6.3.1
   1-Palmitoylglycerophosphoethanolamine [extracellular] → 1-Palmitoylglycerophosphoethanolamine [cytosol]
   Evidence: PMID 10856719

1688. Transport of 1-Oleoylglycerophosphoethanolamine (Delta 9), EC 3.6.3.1
   ATP [cytosol] + H2O [cytosol] + 1-Oleoylglycerophosphoethanolamine (Delta 9) [cytosol] → ADP [cytosol] + H+ [cytosol] + Pi [cytosol] + 1-Oleoylglycerophosphoethanolamine (Delta 9) [extracellular]
   Genes: ATP11A or ATP11C
   Evidence: PMID 25947375

1689. Transport of 1-Oleoylglycerophosphoethanolamine (Delta 9), Vescicular, EC 3.6.3.1
   1-Oleoylglycerophosphoethanolamine (Delta 9) [extracellular] → 1-Oleoylglycerophosphoethanolamine (Delta 9) [cytosol]
   Evidence: PMID 10856719

1690. Transport of 1-Palmitoylglycerophosphocholine, EC 3.6.3.44, 3.6.3.1
   ATP [cytosol] + H2O [cytosol] + 1-Palmitoylglycerophosphocholine [cytosol] → ADP [cytosol] + H+ [cytosol] + Pi [cytosol] + 1-Palmitoylglycerophosphocholine [extracellular]
   Genes: ATP8B1 or ATP8B2 or ABCA1 or ATP10A
   Evidence: PMID 9070263, 11355874, 25947375

1691. Transport of 1-Palmitoylglycerophosphocholine, Vescicular, EC 3.6.3.44, 3.6.3.1
   1-Palmitoylglycerophosphocholine [extracellular] → 1-Palmitoylglycerophosphocholine [cytosol]
   Evidence: PMID 10856719

1692. Transport of 1-Stearoylglycerophosphoethanolamine, EC 3.6.3.1
   ATP [cytosol] + H2O [cytosol] + 1-Stearoylglycerophosphoethanolamine [cytosol] → ADP [cytosol] + H+ [cytosol] + Pi [cytosol] + 1-Stearoylglycerophosphoethanolamine [extracellular]
   Genes: ATP11A or ATP11C
   Evidence: PMID 25947375

1693. Transport of 1-Stearoylglycerophosphoethanolamine, Vescicular, EC 3.6.3.1
   1-Stearoylglycerophosphoethanolamine [extracellular] → 1-Stearoylglycerophosphoethanolamine [cytosol]
   Evidence: PMID 10856719

1694. Transport of Sphingomyelin (D18:0/24:1), Active Transport, EC 3.6.3.44
   ATP [cytosol] + H2O [cytosol] + Sm (D18:0/24:1), Sphingomyelin [cytosol] → ADP [cytosol] + H+ [cytosol] + Pi [cytosol] + Sm (D18:0/24:1), Sphingomyelin [extracellular]
   Genes: ABCC1

1695. Transport of Sphingomyelin (D18:0/24:1) Vescicular Transport, EC 3.6.3.1
   Sm (D18:0/24:1), Sphingomyelin [extracellular] → Sm (D18:0/24:1), Sphingomyelin [cytosol]
   Evidence: PMID 11581500, 10856719

1696. Transport of Sphingomyelin (D18:1/14:0), Active Transport, EC 3.6.3.44
   ATP [cytosol] + H2O [cytosol] + Sm (D18:1/14:0), Sphingomyelin [cytosol] → ADP [cytosol] + H+ [cytosol] + Pi [cytosol] + Sm (D18:1/14:0), Sphingomyelin [extracellular]
   Genes: ABCC1

1697. Transport of Sphingomyelin (D18:1/14:0), Vescicular Transport, EC 3.6.3.1
   Sm (D18:1/14:0), Sphingomyelin [extracellular] → Sm (D18:1/14:0), Sphingomyelin [cytosol]
   Evidence: PMID 11581500, 10856719

1698. Transport of Sphingomyelin (D18:1/15:0), Active Transport, EC 3.6.3.44
   ATP [cytosol] + H2O [cytosol] + Sm (D18:1/15:0), Sphingomyelin [cytosol] → ADP [cytosol] + H+ [cytosol] + Pi [cytosol] + Sm (D18:1/15:0), Sphingomyelin [extracellular]
   Genes: ABCC1

1699. Transport of Sphingomyelin (D18:1/15:0), Vescicular Transport, EC 3.6.3.1
   Sm (D18:1/15:0), Sphingomyelin [extracellular] → Sm (D18:1/15:0), Sphingomyelin [cytosol]
   Evidence: PMID 11581500, 10856719

1700. Transport of Sphingomyelin (D18:1/16:0), Active Transport, EC 3.6.3.44
   ATP [cytosol] + H2O [cytosol] + Sm (D18:1/16:0), Sphingomyelin [cytosol] → ADP [cytosol] + H+ [cytosol] + Pi [cytosol] + Sm (D18:1/16:0), Sphingomyelin [extracellular]
   Genes: ABCC1

1701. Transport of Sphingomyelin (D18:1/16:0), Vescicular Transport, EC 3.6.3.1
   Sm (D18:1/16:0), Sphingomyelin [extracellular] → Sm (D18:1/16:0), Sphingomyelin [cytosol]
   Evidence: PMID 11581500, 10856719

1702. Transport of Sphingomyelin (D18:1/16:1), Active Transport, EC 3.6.3.44
   ATP [cytosol] + H2O [cytosol] + Sm (D18:1/16:1), Sphingomyelin [cytosol] → ADP [cytosol] + H+ [cytosol] + Pi [cytosol] + Sm (D18:1/16:1), Sphingomyelin [extracellular]
   Genes: ABCC1

1703. Transport of Sphingomyelin (D18:1/16:1), Vescicular Transport, EC 3.6.3.1
   Sm (D18:1/16:1), Sphingomyelin [extracellular] → Sm (D18:1/16:1), Sphingomyelin [cytosol]
   Evidence: PMID 11581500, 10856719

1704. Transport of Sphingomyelin (D18:1/17:0), Active, EC 3.6.3.44
   ATP [cytosol] + H2O [cytosol] + Sm (D18:1/17:0), Sphingomyelin [cytosol] → ADP [cytosol] + H+ [cytosol] + Pi [cytosol] + Sm (D18:1/17:0), Sphingomyelin [extracellular]
   Genes: ABCC1

1705. Transport of Sphingomyelin (D18:1/17:0), Vescicular, EC 3.6.3.1
   Sm (D18:1/17:0), Sphingomyelin [extracellular] → Sm (D18:1/17:0), Sphingomyelin [cytosol]
   Evidence: PMID 11581500, 10856719

1706. Transport of Sphingomyelin (D18:1/18:0), Active, EC 3.6.3.44
   ATP [cytosol] + H2O [cytosol] + Sm (D18:1/18:0), Sphingomyelin [cytosol] → ADP [cytosol] + H+ [cytosol] + Pi [cytosol] + Sm (D18:1/18:0), Sphingomyelin [extracellular]
   Genes: ABCC1

1707. Transport of Sphingomyelin (D18:1/18:0), Vescicular
   Sm (D18:1/18:0), Sphingomyelin [extracellular] → Sm (D18:1/18:0), Sphingomyelin [cytosol]
   Evidence: PMID 11581500, 10856719

1708. Transport of Sphingomyelin (D18:1/18:1), Active, EC 3.6.3.44
   ATP [cytosol] + H2O [cytosol] + Sm (D18:1/18:1), Sphingomyelin [cytosol] → ADP [cytosol] + H+ [cytosol] + Pi [cytosol] + Sm (D18:1/18:1), Sphingomyelin [extracellular]
   Genes: ABCC1

1709. Transport of Sphingomyelin (D18:1/18:1), Vescicular
   Sm (D18:1/18:1), Sphingomyelin [extracellular] → Sm (D18:1/18:1), Sphingomyelin [cytosol]
   Evidence: PMID 11581500, 10856719

1710. Transport of Sphingomyelin (D18:1/20:0), Active, EC 3.6.3.44
   ATP [cytosol] + H2O [cytosol] + Sm (D18:1/20:0), Sphingomyelin [cytosol] → ADP [cytosol] + H+ [cytosol] + Pi [cytosol] + Sm (D18:1/20:0), Sphingomyelin [extracellular]
   Genes: ABCC1

1711. Transport of Sphingomyelin (D18:1/20:0), Vescicular
   Sm (D18:1/20:0), Sphingomyelin [extracellular] → Sm (D18:1/20:0), Sphingomyelin [cytosol]
   Evidence: PMID 11581500, 10856719

1712. Transport of Sphingomyelin (D18:1/20:1), Active, EC 3.6.3.44
   ATP [cytosol] + H2O [cytosol] + Sm (D18:1/20:1), Sphingomyelin [cytosol] → ADP [cytosol] + H+ [cytosol] + Pi [cytosol] + Sm (D18:1/20:1), Sphingomyelin [extracellular]
   Genes: ABCC1

1713. Transport of Sphingomyelin (D18:1/20:1), Vescicular
   Sm (D18:1/20:1), Sphingomyelin [extracellular] → Sm (D18:1/20:1), Sphingomyelin [cytosol]
   Evidence: PMID 11581500, 10856719

1714. Transport of Sphingomyelin (D18:1/21:0), Active, EC 3.6.3.44
   ATP [cytosol] + H2O [cytosol] + Sm (D18:1/21:0), Sphingomyelin [cytosol] → ADP [cytosol] + H+ [cytosol] + Pi [cytosol] + Sm (D18:1/21:0), Sphingomyelin [extracellular]
   Genes: ABCC1

1715. Transport of Sphingomyelin (D18:1/21:0), Vescicular
   Sm (D18:1/21:0), Sphingomyelin [extracellular] → Sm (D18:1/21:0), Sphingomyelin [cytosol]
   Evidence: PMID 11581500, 10856719

1716. Transport of Sphingomyelin (D18:1/22:0), Active Transport, EC 3.6.3.44
   ATP [cytosol] + H2O [cytosol] + Sm (D18:1/22:0), Sphingomyelin [cytosol] → ADP [cytosol] + H+ [cytosol] + Pi [cytosol] + Sm (D18:1/22:0), Sphingomyelin [extracellular]
   Genes: ABCC1

1717. Transport of Sphingomyelin (D18:1/22:0), Vescicular Transport
   Sm (D18:1/22:0), Sphingomyelin [extracellular] → Sm (D18:1/22:0), Sphingomyelin [cytosol]
   Evidence: PMID 11581500, 10856719

1718. Transport of Sphingomyelin (D18:1/22:1), Active, EC 3.6.3.44
   ATP [cytosol] + H2O [cytosol] + Sm (D18:1/22:1), Sphingomyelin [cytosol] → ADP [cytosol] + H+ [cytosol] + Pi [cytosol] + Sm (D18:1/22:1), Sphingomyelin [extracellular]
   Genes: ABCC1

1719. Transport of Sphingomyelin (D18:1/22:1), Vescicular
   Sm (D18:1/22:1), Sphingomyelin [extracellular] → Sm (D18:1/22:1), Sphingomyelin [cytosol]
   Evidence: PMID 11581500, 10856719

1720. Transport of Sphingomyelin (D18:1/23:0), Active, EC 3.6.3.44
   ATP [cytosol] + H2O [cytosol] + Sm (D18:1/23:0), Sphingomyelin [cytosol] → ADP [cytosol] + H+ [cytosol] + Pi [cytosol] + Sm (D18:1/23:0), Sphingomyelin [extracellular]
   Genes: ABCC1

1721. Transport of Sphingomyelin (D18:1/23:0), Vescicular
   Sm (D18:1/23:0), Sphingomyelin [extracellular] → Sm (D18:1/23:0), Sphingomyelin [cytosol]
   Evidence: PMID 11581500, 10856719

1722. Transport of Sphingomyelin (D18:0/24:0), Active Transport, EC 3.6.3.44
   ATP [cytosol] + H2O [cytosol] + Sm (D18:0/24:0), Sphingomyelin [cytosol] → ADP [cytosol] + H+ [cytosol] + Pi [cytosol] + Sm (D18:0/24:0), Sphingomyelin [extracellular]
   Genes: ABCC1

1723. Transport of Sphingomyelin (D18:0/24:0), Vescicular Transport
   Sm (D18:0/24:0), Sphingomyelin [extracellular] → Sm (D18:0/24:0), Sphingomyelin [cytosol]
   Evidence: PMID 11581500, 10856719

1724. Transport of Sphingomyelin (D18:0/25:0), Active Transport, EC 3.6.3.44
   ATP [cytosol] + H2O [cytosol] + Sm (D18:0/25:0), Sphingomyelin [cytosol] → ADP [cytosol] + H+ [cytosol] + Pi [cytosol] + Sm (D18:0/25:0), Sphingomyelin [extracellular]
   Genes: ABCC1

1725. Transport of Sphingomyelin (D18:0/25:0), Vescicular Transport
   Sm (D18:0/25:0), Sphingomyelin [extracellular] → Sm (D18:0/25:0), Sphingomyelin [cytosol]
   Evidence: PMID 11581500, 10856719

1726. HMR_10082
   ATP [cytosol] + H2O [cytosol] + omega-muricholic acid [cytosol] → ADP [cytosol] + H+ [cytosol] + Pi [cytosol] + omega-muricholic acid [extracellular]
   Genes: ABCC3
   Evidence: PMID 17404808, 19498215

1727. HMR_10118
   2 Na+ [extracellular] + omega-muricholic acid [extracellular] → 2 Na+ [cytosol] + omega-muricholic acid [cytosol]
   Genes: SLC10A1
   Evidence: PMID 17404808, 19498215

1728. HMR_10103
   ATP [cytosol] + H2O [cytosol] + hyocholic acid [cytosol] → ADP [cytosol] + H+ [cytosol] + Pi [cytosol] + hyocholic acid [extracellular]
   Genes: ABCC3
   Evidence: PMID 17404808, 19498215

1729. HMR_10119
   2 Na+ [extracellular] + hyocholic acid [extracellular] → 2 Na+ [cytosol] + hyocholic acid [cytosol]
   Genes: SLC10A1
   Evidence: PMID 17404808, 19498215

1730. HMR_10110
   ATP [cytosol] + H2O [cytosol] + dehydrocholic acid [cytosol] → ADP [cytosol] + H+ [cytosol] + Pi [cytosol] + dehydrocholic acid [extracellular]
   Genes: ABCC3
   Evidence: PMID 17404808, 19498215

1731. HMR_10120
   2 Na+ [extracellular] + dehydrocholic acid [extracellular] → 2 Na+ [cytosol] + dehydrocholic acid [cytosol]
   Genes: SLC10A1
   Evidence: PMID 17404808, 19498215

1732. HMR_10125
   ATP [cytosol] + H2O [cytosol] + tauro-hyodeoxycholic acid [cytosol] → ADP [cytosol] + H+ [cytosol] + Pi [cytosol] + tauro-hyodeoxycholic acid [extracellular]
   Genes: ABCC3
   Evidence: PMID 17404808, 19498215

1733. HMR_10127
   2 Na+ [extracellular] + tauro-hyodeoxycholic acid [extracellular] → 2 Na+ [cytosol] + tauro-hyodeoxycholic acid [cytosol]
   Genes: SLC10A1
   Evidence: PMID 17404808, 19498215

Subsystem: Transport reactions